Valine, leucine and isoleucine biosynthesis - Helicobacter pylori PeCan18
KEGG pathway hca00290
Organism: Helicobacter pylori PeCan18 (Prokaryotes > Bacteria > Campylobacterota > Helicobacter)
Projected from a reference pathway through KEGG orthologs, so not all of it need apply to this organism.
Class: Metabolism > Amino acid metabolism

Valine/isoleucine biosynthesis, pyruvate => valine / 2-oxobutanoate => isoleucine (module M00019, partly present):
1) Pyruvate => (S)-2-Acetolactate. Reaction R00226. No gene is listed for this step.
2) (S)-2-Acetolactate <=> 3-Hydroxy-3-methyl-2-oxobutanoic acid (R05071, EC 1.1.1.86). Catalysed by ketol-acid reductoisomerase: HPPC18_01670.
3) 3-Hydroxy-3-methyl-2-oxobutanoic acid <=> (R)-2,3-Dihydroxy-3-methylbutanoate. (R)-2,3-Dihydroxy-3-methylbutanoate + NADP+ <=> 3-Hydroxy-3-methyl-2-oxobutanoic acid + NADPH + H+ (R04440, EC 1.1.1.86). Catalysed by ketol-acid reductoisomerase: HPPC18_01670.
  Alternative to steps 2-3: (S)-2-Acetolactate => (R)-2,3-Dihydroxy-3-methylbutanoate. (R)-2,3-Dihydroxy-3-methylbutanoate + NADP+ <=> (S)-2-Acetolactate + NADPH + H+ (R04439, EC 1.1.1.86). Catalysed by ketol-acid reductoisomerase: HPPC18_01670.
4) (R)-2,3-Dihydroxy-3-methylbutanoate => 3-Methyl-2-oxobutanoic acid. Reaction R04441. No gene is listed for this step.
5) 3-Methyl-2-oxobutanoic acid => L-Valine. L-Valine + 2-Oxoglutarate <=> 3-Methyl-2-oxobutanoic acid + L-Glutamate (R01214, EC 2.6.1.42). Catalysed by branched-chain amino acid aminotransferase: HPPC18_07260.
6) New starting compound: 2-Oxobutanoate => (S)-2-Aceto-2-hydroxybutanoate. Reaction R08648. No gene is listed for this step.
7) (S)-2-Aceto-2-hydroxybutanoate <=> (R)-3-Hydroxy-3-methyl-2-oxopentanoate (R05069, EC 1.1.1.86). Catalysed by ketol-acid reductoisomerase: HPPC18_01670.
8) (R)-3-Hydroxy-3-methyl-2-oxopentanoate <=> (R)-2,3-Dihydroxy-3-methylpentanoate. (R)-2,3-Dihydroxy-3-methylpentanoate + NADP+ <=> (R)-3-Hydroxy-3-methyl-2-oxopentanoate + NADPH + H+ (R05068, EC 1.1.1.86). Catalysed by ketol-acid reductoisomerase: HPPC18_01670.
9) (R)-2,3-Dihydroxy-3-methylpentanoate => (S)-3-Methyl-2-oxopentanoic acid. Reaction R05070. No gene is listed for this step.
10) (S)-3-Methyl-2-oxopentanoic acid => L-Isoleucine. L-Isoleucine + 2-Oxoglutarate <=> (S)-3-Methyl-2-oxopentanoic acid + L-Glutamate (R02199, EC 2.6.1.42). Catalysed by branched-chain amino acid aminotransferase: HPPC18_07260.

Further reactions:
  L-Leucine <=> 4-Methyl-2-oxopentanoate. L-Leucine + 2-Oxoglutarate <=> 4-Methyl-2-oxopentanoate + L-Glutamate (R01090, EC 2.6.1.42). Catalysed by branched-chain amino acid aminotransferase: HPPC18_07260.
